One subsystem of SRR9206203.asm1 (Gibbons-Lab/2021_microbiome_course_data), a genome-scale metabolic model of an organism or community that the file does not name: 9 reactions and 16 genes.
The model file names no subsystems; reactions are grouped by the subsystem or pathway that their identifiers have in BiGG, VMH, KEGG or MetaCyc, so a group may be only a fragment of its pathway.

1. Glutaminase, EC 1.4.1.13, 1.4.7.1, 3.5.1.2, 3.5.1.38, 4.3.3.6, 6.3.4.2, 6.3.5.2, 6.3.5.4, 6.3.5.5
   L-Glutamine + H2O → L-Glutamate + Ammonium  (periplasm)
   Genes: k141_239_6 or k141_85_41

2. UDP N acetylglucosamine diphosphorylase, EC 2.7.7.23
   N-Acetyl-D-glucosamine 1-phosphate + H+ + UTP ⇌ Diphosphate + UDP-N-acetyl-D-galactosamine  (cytosol)

3. Glutamine synthetase, EC 6.3.1.2
   ATP + L-Glutamate + Ammonium → ADP + L-Glutamine + H+ + Phosphate  (cytosol)
   Genes: k141_157_446

4. Glutaminase, EC 1.4.1.13, 1.4.7.1, 3.5.1.2, 3.5.1.38, 4.3.3.6, 6.3.4.2, 6.3.5.2, 6.3.5.4, 6.3.5.5
   L-Glutamine + H2O → L-Glutamate + Ammonium  (cytosol)
   Genes: k141_148_56 or k141_239_6 or k141_275_21 or k141_275_22 or k141_431_20 or k141_491_150 or k141_576_72 or k141_85_47

5. Glutamate Decarboxylase, EC 4.1.1.15
   L-Glutamate + H+ → 4-Aminobutanoate + CO2  (cytosol)
   Genes: k141_148_55 or k141_502_24

6. Glutamate dehydrogenase  NAD, EC 1.4.1.2, 1.4.1.3, 1.4.1.4
   L-Glutamate + H2O + NAD+ ⇌ 2-Oxoglutarate + H+ + NADH + Ammonium  (cytosol)
   Genes: k141_413_10

7. Glutamate dehydrogenase (NADP), EC 1.4.1.13, 1.4.1.3, 1.4.1.4
   L-Glutamate + H2O + NADP+ ⇌ 2-Oxoglutarate + H+ + NADPH + Ammonium  (cytosol)
   Genes: k141_413_10 or (k141_275_18 and k141_491_150)

8. Glutamate synthase  NADH2, EC 1.4.1.14
   2-Oxoglutarate + L-Glutamine + H+ + NADH → 2 L-Glutamate + NAD+  (cytosol)
   Genes: k141_201_33 or k141_275_18 or k141_491_150 or (k141_275_17 and k141_275_18)

9. Glutamate synthase (NADPH), EC 1.4.1.13
   2-Oxoglutarate + L-Glutamine + H+ + NADPH → 2 L-Glutamate + NADP+  (cytosol)
   Genes: k141_201_33 or k141_275_18 or k141_491_150 or (k141_275_17 and k141_275_18) or (k141_275_18 and k141_491_150)

Subsystem: Glutamate metabolism